Cardiolipin Biosynthesis CL(18:0/18:2(9Z,12Z)/18:4(6Z,9Z,12Z,15Z)/20:4(5Z,8Z,11Z,14Z)) (SMP0290082)

Organism: Mus musculus
Category: Metabolite Pathway / Metabolic

Reactions among these elements:
1. Dihydroxyacetone phosphate + NADH => Glycerol 3-phosphate + NAD; catalysed by Glycerol-3-phosphate dehydrogenase [NAD(+)], cytoplasmic (Gpd1)
2. LysoPA(18:0/0:0) + Linoleoyl-CoA => PA(18:0/18:2(9Z,12Z)) + Coenzyme A; catalysed by 1-Acyl-sn-glycerol-3-phosphate acyltransferase epsilon (Agpat5)
3. Cytidine triphosphate + PA(18:0/18:2(9Z,12Z)) => Pyrophosphate + CDP-DG(18:0/18:2(9Z,12Z)); catalysed by Phosphatidate cytidylyltransferase 2 (Cds2)
4. CDP-DG(18:0/18:2(9Z,12Z)) + Glycerol 3-phosphate => PGP(18:0/18:2(9Z,12Z)) + Cytidine monophosphate; catalysed by CDP-diacylglycerol--glycerol-3-phosphate 3-phosphatidyltransferase, mitochondrial (Pgs1)

Proteins:
Glycerol-3-phosphate dehydrogenase [NAD(+)], cytoplasmic (Gpd1, P13707); Glycerol-3-phosphate dehydrogenase [NAD(+)], cytoplasmic (Gpd1, Q5DTS5); 1-Acyl-sn-glycerol-3-phosphate acyltransferase epsilon (Agpat5, Q9D1E8); 1-acyl-sn-glycerol-3-phosphate acyltransferase epsilon (Agpat5, Q8CGN6); Phosphatidate cytidylyltransferase 2 (Cds2, Q99L43); Phosphatidate cytidylyltransferase 2 (Cds2, Q6NSU1); CDP-diacylglycerol--glycerol-3-phosphate 3-phosphatidyltransferase, mitochondrial (Pgs1, Q8BHF7); CDP-diacylglycerol--glycerol-3-phosphate 3-phosphatidyltransferase, mitochondrial (Pgs1, Q8R4R7); Phosphatidylglycerophosphatase and protein-tyrosine phosphatase 1 (Ptpmt1, Q66GT5); Phosphatidylglycerophosphatase and protein-tyrosine phosphatase 1 (Ptpmt1, Q9D622); Glycerol-3-phosphate acyltransferase; Cardiolipin synthase

Genes in the diagram:
Gpam, Crls1

Metabolites:
CDP-DG(18:0/18:2(9Z,12Z)); Coenzyme A; Cytidine monophosphate; Cytidine triphosphate; Dihydroxyacetone phosphate; Glycerol 3-phosphate; Heptadecanoyl-CoA; Hydrogen Ion; Linoleoyl-CoA; LysoPA(18:0/0:0); NAD; NADH; PA(18:0/18:2(9Z,12Z)); PG(16:0/16:0); PGP(18:0/18:2(9Z,12Z)); Phosphate; Pyrophosphate; Water

Description:
Cardiolipin (CL) is an important component of the inner mitochondrial membrane where it constitutes about 20% of the total lipid composition. It is essential for the optimal function of numerous enzymes that are involved in mitochondrial energy metabolism (Wikipedia). Cardiolipin biosynthesis occurs mainly in the mitochondria, but there also exists an alternative synthesis route for CDP-diacylglycerol that takes place in the endoplasmic reticulum. This second route may supplement this pathway. All membrane-localized enzymes are coloured dark green in the image. First, dihydroxyacetone phosphate (or glycerone phosphate) from glycolysis is used by the cytosolic enzyme glycerol-3-phosphate dehydrogenase [NAD(+)] to synthesize sn-glycerol 3-phosphate. Second, the mitochondrial outer membrane enzyme glycerol-3-phosphate acyltransferase esterifies an acyl-group to the sn-1 position of sn-glycerol 3-phosphate to form 1-acyl-sn-glycerol 3-phosphate (lysophosphatidic acid or LPA). Third, the enzyme 1-acyl-sn-glycerol-3-phosphate acyltransferase converts LPA into phosphatidic acid (PA or 1,2-diacyl-sn-glycerol 3-phosphate) by esterifying an acyl-group to the sn-2 position of the glycerol backbone. PA is then transferred to the inner mitochondrial membrane to continue cardiolipin synthesis. Fourth, magnesium-dependent phosphatidate cytidylyltransferase catalyzes the conversion of PA into CDP-diacylglycerol. Fifth, CDP-diacylglycerol--glycerol-3-phosphate 3-phosphatidyltransferase synthesizes phosphatidylglycerophosphate (PGP). Sixth, phosphatidylglycerophosphatase and protein-tyrosine phosphatase dephosphorylates PGP to form phosphatidylglycerol (PG). Last, cardiolipin synthase catalyzes the synthesis of cardiolipin by transferring a phosphatidyl group from a second CDP-diacylglycerol to PG. It requires a divalent metal cation cofactor.

References:
PMID 3027100, PMID 3755721, PMID 3015943, PMID 1721057, PMID 16682971, PMID 16141072